A KEGG organism pathway
Organism: Entomomonas sp. E2T0 (Prokaryotes > Bacteria > other Gammaproteobacteria > Entomomonas)
The steps and any description are KEGG's general ones. This genome's genes are matched to them by orthology.
Only part of this genome's gene assignments is listed here.

[Reaction sequence 1]
1) IMP => Xanthosine 5'-phosphate. IMP + NAD+ + H2O <=> Xanthosine 5'-phosphate + NADH + H+ (R01130, EC 1.1.1.205). Catalysed by IMP dehydrogenase: guaB (MTZ49_12355).
2) Xanthosine 5'-phosphate => GMP. ATP + Xanthosine 5'-phosphate + Ammonia <=> AMP + Diphosphate + GMP (R01230, EC 6.3.5.2). Catalysed by GMP synthase (glutamine-hydrolysing): guaA (MTZ49_12360). Alternatively: ATP + Xanthosine 5'-phosphate + L-Glutamine + H2O <=> AMP + Diphosphate + GMP + L-Glutamate (R01231, EC 6.3.5.2). Catalysed by GMP synthase (glutamine-hydrolysing): guaA.
3) GMP <=> GDP. ATP + GMP <=> ADP + GDP (R00332, EC 2.7.4.8). Catalysed by guanylate kinase: gmk (MTZ49_05895).
4) GDP <=> GTP. ATP + GDP <=> ADP + GTP (R00330, EC 2.7.4.6). Catalysed by nucleoside-diphosphate kinase: ndk (MTZ49_09805).

[Reaction sequence 2 (genes listed for only part of it)]
1) UDP <=> dUDP. Reaction R02018.
2) dUDP <=> dUTP. ATP + dUDP <=> ADP + dUTP (R02331, EC 2.7.4.6). Catalysed by nucleoside-diphosphate kinase: ndk.
3) dUTP => dUMP. dUTP + H2O <=> dUMP + Diphosphate (R02100, EC 3.6.1.23). Catalysed by dUTP diphosphatase: dut (MTZ49_02345).
4) dUMP => dTMP. Reaction R02101 or R06613.
5) dTMP => dTDP. ATP + dTMP <=> ADP + dTDP (R02094, EC 2.7.4.9). Catalysed by dTMP kinase: tmk (MTZ49_10375).
6) dTDP <=> dTTP. ATP + dTDP <=> ADP + dTTP (R02093, EC 2.7.4.6). Catalysed by nucleoside-diphosphate kinase: ndk.

[Reaction sequence 3 (genes listed for only part of it)]
1) IMP => N6-(1,2-Dicarboxyethyl)-AMP. Reaction R01135.
2) N6-(1,2-Dicarboxyethyl)-AMP => AMP. N6-(1,2-Dicarboxyethyl)-AMP <=> Fumarate + AMP (R01083, EC 4.3.2.2). Catalysed by adenylosuccinate lyase: purB (MTZ49_10175).
3) AMP <=> ADP. ATP + AMP <=> 2 ADP (R00127, EC 2.7.4.3). Catalysed by adenylate kinase: adk (MTZ49_05330).
4) ADP <=> ATP. ATP + NDP <=> ADP + Nucleoside triphosphate (R00331, EC 2.7.4.6). Catalysed by nucleoside-diphosphate kinase: ndk.

[Reaction sequence 4 (genes listed for only part of it)]
1) ADP => dADP. Reaction R02017.
2) dADP <=> dATP. ATP + dADP <=> ADP + dATP (R01137, EC 2.7.4.6). Catalysed by nucleoside-diphosphate kinase: ndk.
3) New starting compound: GDP => dGDP. Reaction R02019.
4) dGDP <=> dGTP. ATP + dGDP <=> ADP + dGTP (R01857, EC 2.7.4.6). Catalysed by nucleoside-diphosphate kinase: ndk.
5) New starting compound: CDP => dCDP. Reaction R02024.
6) dCDP <=> dCTP. ATP + dCDP <=> ADP + dCTP (R02326, EC 2.7.4.6). Catalysed by nucleoside-diphosphate kinase: ndk.
7) New starting compound: UDP <=> dUDP. Reaction R02018.
8) dUDP <=> dUTP. Reaction R02331 (ndk), as in step 2 of reaction sequence 2.

[Reaction sequence 5 (genes listed for only part of it)]
1) AMP => IMP. Reaction R00181.
2) IMP => Inosine. IMP + H2O <=> Inosine + Orthophosphate (R01126, EC 3.1.3.5, 3.1.3.-). Catalysed by 5'/3'-nucleotidase: surE (MTZ49_06085); GMP/IMP 5'-nucleotidase: yrfG (MTZ49_05230).
3) From the substrate of step 1: AMP => Adenosine. AMP + H2O <=> Adenosine + Orthophosphate (R00183, EC 3.1.3.5). Catalysed by 5'/3'-nucleotidase: surE.
4) Adenosine => Inosine. Adenosine + H2O <=> Inosine + Ammonia (R01560, EC 3.5.4.4). Catalysed by purine-nucleoside/S-methyl-5'-thioadenosine phosphorylase / adenosine deaminase: pgeF (MTZ49_08095).
5) Inosine <=> Hypoxanthine. Inosine + Orthophosphate <=> Hypoxanthine + alpha-D-Ribose 1-phosphate (R01863, EC 2.4.2.1). Catalysed by purine-nucleoside/S-methyl-5'-thioadenosine phosphorylase / adenosine deaminase: pgeF.
6) Hypoxanthine => Xanthine. Reaction R01768 or R01769.
7) Xanthine => Urate. Reaction R02103 or R02107.

[Reaction sequence 6 (genes listed for only part of it)]
1) UMP <=> UDP. ATP + UMP <=> ADP + UDP (R00158, EC 2.7.4.22). Catalysed by uridylate kinase: pyrH (MTZ49_04320).
2) UDP <=> UTP. ATP + UDP <=> ADP + UTP (R00156, EC 2.7.4.6). Catalysed by nucleoside-diphosphate kinase: ndk.
3) UTP => CTP. Reaction R00571 or R00573.
4) CTP <=> CDP. ATP + CDP <=> ADP + CTP (R00570, EC 2.7.4.6). Catalysed by nucleoside-diphosphate kinase: ndk.

[Reaction sequence 7 (genes listed for only part of it)]
1) GMP => Guanosine. GMP + H2O <=> Guanosine + Orthophosphate (R01227, EC 3.1.3.5, 3.1.3.-). Catalysed by 5'/3'-nucleotidase: surE; GMP/IMP 5'-nucleotidase: yrfG.
2) Guanosine <=> Guanine. Guanosine + Orthophosphate <=> Guanine + alpha-D-Ribose 1-phosphate (R02147, EC 2.4.2.1). Catalysed by purine-nucleoside/S-methyl-5'-thioadenosine phosphorylase / adenosine deaminase: pgeF.
3) Guanine => Xanthine. Reaction R01676.
4) Xanthine => Urate. Reaction R02103 or R02107.

[Further reactions]
  Adenine => Hypoxanthine. Adenine + H2O <=> Hypoxanthine + Ammonia (R01244, EC 3.5.4.2). Catalysed by adenine deaminase: MTZ49_14680.
  dGMP => Deoxyguanosine. dGMP + H2O <=> Deoxyguanosine + Orthophosphate (R01968, EC 3.1.3.5). Catalysed by 5'/3'-nucleotidase: surE.
  dGMP <=> dGDP. ATP + dGMP <=> ADP + dGDP (R02090, EC 2.7.4.8). Catalysed by guanylate kinase: gmk.
  Uracil => UMP. UMP + Diphosphate <=> Uracil + 5-Phospho-alpha-D-ribose 1-diphosphate (R00966, EC 2.4.2.9). Catalysed by uracil phosphoribosyltransferase: upp (MTZ49_10315); pyrimidine operon attenuation protein / uracil phosphoribosyltransferase: pyrR (MTZ49_11740).
  UMP => Uridine. UMP + H2O <=> Uridine + Orthophosphate (R00963, EC 3.1.3.5). Catalysed by 5'/3'-nucleotidase: surE.
  CMP => Cytidine. CMP + H2O <=> Cytidine + Orthophosphate (R00511, EC 3.1.3.5). Catalysed by 5'/3'-nucleotidase: surE.
  CMP <=> CDP. ATP + CMP <=> ADP + CDP (R00512, EC 2.7.4.25). Catalysed by CMP/dCMP kinase: cmk (MTZ49_13990).
  dUMP => dUDP. ATP + dUMP <=> ADP + dUDP (R02098, EC 2.7.4.9). Catalysed by dTMP kinase: tmk.
  dUMP => Deoxyuridine. dUMP + H2O <=> Deoxyuridine + Orthophosphate (R02102, EC 3.1.3.5). Catalysed by 5'/3'-nucleotidase: surE.
  dCMP => Deoxycytidine. dCMP + H2O <=> Deoxycytidine + Orthophosphate (R01664, EC 3.1.3.5). Catalysed by 5'/3'-nucleotidase: surE.
  dCMP <=> dCDP. ATP + dCMP <=> ADP + dCDP (R01665, EC 2.7.4.25). Catalysed by CMP/dCMP kinase: cmk.
  dCTP => dUTP. dCTP + H2O <=> dUTP + Ammonia (R02325, EC 3.5.4.13). Catalysed by dCTP deaminase: dcd (MTZ49_12545).
  dTMP => Thymidine. dTMP + H2O <=> Thymidine + Orthophosphate (R01569, EC 3.1.3.5). Catalysed by 5'/3'-nucleotidase: surE.
  Adenosine <=> Adenine. Adenosine + Orthophosphate <=> Adenine + alpha-D-Ribose 1-phosphate (R01561, EC 2.4.2.1). Catalysed by purine-nucleoside/S-methyl-5'-thioadenosine phosphorylase / adenosine deaminase: pgeF.
  Xanthosine 5'-phosphate => Xanthosine. Xanthosine 5'-phosphate + H2O <=> Xanthosine + Orthophosphate (R02719, EC 3.1.3.5). Catalysed by 5'/3'-nucleotidase: surE.
  XTP => Xanthosine 5'-phosphate. XTP + H2O <=> Xanthosine 5'-phosphate + Diphosphate (R02720, EC 3.6.1.66). Catalysed by XTP/dITP diphosphohydrolase: rdgB (MTZ49_14765).
  dIDP <=> dITP. ATP + dIDP <=> ADP + dITP (R03530, EC 2.7.4.6). Catalysed by nucleoside-diphosphate kinase: ndk.
  dITP => 2'-Deoxyinosine 5'-phosphate. dITP + H2O <=> 2'-Deoxyinosine 5'-phosphate + Diphosphate (R03531, EC 3.6.1.66). Catalysed by XTP/dITP diphosphohydrolase: rdgB.
  2'-Deoxyinosine 5'-phosphate => Deoxyinosine. 2'-Deoxyinosine 5'-phosphate + H2O <=> Deoxyinosine + Orthophosphate (R12958, EC 3.1.3.5). Catalysed by 5'/3'-nucleotidase: surE.
  IDP <=> ITP. ATP + IDP <=> ADP + ITP (R00722, EC 2.7.4.6). Catalysed by nucleoside-diphosphate kinase: ndk.
  dAMP <=> dADP. ATP + dAMP <=> ADP + dADP (R01547, EC 2.7.4.3). Catalysed by adenylate kinase: adk.
  dAMP => Deoxyadenosine. dAMP + H2O <=> Deoxyadenosine + Orthophosphate (R02088, EC 3.1.3.5). Catalysed by 5'/3'-nucleotidase: surE.

This pathway is Nucleotide metabolism - Entomomonas sp. E2T0.
KEGG pathway ento01232
Class: Pathway map

[Modules complete in this genome]
  Adenine ribonucleotide biosynthesis, IMP => ADP,ATP (M00049)
  Guanine ribonucleotide biosynthesis, IMP => GDP,GTP (M00050)
  Pyrimidine deoxyribonucleotide biosynthesis, UDP => dTTP (M00938)
